One subsystem of TRUNC_100 (petemeng/metagenomics-best-practices), a genome-scale metabolic model of an organism or community that the file does not name: 17 reactions and 1 gene.

1. UTP:alpha-D-glucose-1-phosphate uridylyltransferase, EC 2.7.7.64, 2.7.7.9
   UTP + Glucose-1-phosphate <-> PPi + UDP-glucose  (cytosol)
   Genes: TRUNC_100__k141_50134_142
   MetaNetX MNXR100022

2. CTP:phosphatidate cytidyltransferase, EC 2.7.7.41
   CTP + 1,2-diacyl-sn-glycerol 3-phosphate <-> H+ + PPi + CDP-diacylglycerol  (cytosol)
   KEGG R01799; MetaNetX MNXR107177

3. UTP:beta-L-arabinose-1-phosphate uridylyltransferase, EC 2.7.7.64, 2.7.7.9
   UTP + beta-L-Arabinose 1-phosphate <-> PPi + UDP-L-arabinose  (cytosol)
   Genes: TRUNC_100__k141_50134_142
   MetaNetX MNXR107934

4. CDP-diacylglycerol synthetase (n-C12:0), EC 2.7.7.41
   CTP + 1,2-didodecanoyl-sn-glycerol 3-phosphate -> H+ + PPi + CDP-1,2-didodecanoylglycerol  (cytosol)

5. CDP-diacylglycerol synthetase (n-C14:0), EC 2.7.7.41
   CTP + 1,2-ditetradecanoyl-sn-glycerol 3-phosphate -> H+ + PPi + CDP-1,2-ditetradecanoylglycerol  (cytosol)

6. CDP-diacylglycerol synthetase (n-C14:1), EC 2.7.7.41
   CTP + 1,2-ditetradec-7-enoyl-sn-glycerol 3-phosphate -> H+ + PPi + CDP-1,2-ditetradec-7-enoylglycerol  (cytosol)

7. CDP-diacylglycerol synthetase (n-C16:0), EC 2.7.7.41
   CTP + 1,2-dihexadecanoyl-sn-glycerol 3-phosphate -> H+ + PPi + CDP-1,2-dihexadecanoylglycerol  (cytosol)

8. CDP-diacylglycerol synthetase (n-C16:1), EC 2.7.7.41
   CTP + 1,2-dihexadec-9-enoyl-sn-glycerol 3-phosphate -> H+ + PPi + CDP-1,2-dihexadec-9-enoylglycerol  (cytosol)

9. CDP-diacylglycerol synthetase (n-C18:0), EC 2.7.7.41
   CTP + 1,2-dioctadecanoyl-sn-glycerol 3-phosphate -> H+ + PPi + CDP-1,2-dioctadecanoylglycerol  (cytosol)

10. CDP-diacylglycerol synthetase (n-C18:1), EC 2.7.7.41
   CTP + 1,2-dioctadec-11-enoyl-sn-glycerol 3-phosphate -> H+ + PPi + CDP-1,2-dioctadec-11-enoylglycerol  (cytosol)

11. isoheptadecanoyl-phosphatidate cytidylyltransferase, EC 2.7.7.41
   CTP + 1,2-diisoheptadecanoyl-sn-glycerol 3-phosphate <-> H+ + PPi + CDP-1,2-diisoheptadecanoylglycerol  (cytosol)

12. anteisoheptadecanoyl-phosphatidate cytidylyltransferase, EC 2.7.7.41
   CTP + 1,2-dianteisoheptadecanoyl-sn-glycerol 3-phosphate <-> H+ + PPi + CDP-1,2-dianteisoheptadecanoylglycerol  (cytosol)

13. isotetradecanoyl-phosphatidate cytidylyltransferase, EC 2.7.7.41
   CTP + 1,2-diisotetradecanoyl-sn-glycerol 3-phosphate <-> H+ + PPi + CDP-1,2-diisotetradecanoylglycerol  (cytosol)

14. isopentadecanoyl-phosphatidate cytidylyltransferase, EC 2.7.7.41
   CTP + 1,2-diisopentadecanoyl-sn-glycerol 3-phosphate <-> H+ + PPi + CDP-1,2-diisopentadecanoylglycerol  (cytosol)

15. anteisopentadecanoyl-phosphatidate cytidylyltransferase, EC 2.7.7.41
   CTP + 1,2-dianteisopentadecanoyl-sn-glycerol 3-phosphate <-> H+ + PPi + CDP-1,2-dianteisopentadecanoylglycerol  (cytosol)

16. isohexadecanoyl-phosphatidate cytidylyltransferase, EC 2.7.7.41
   CTP + 1,2-diisohexadecanoyl-sn-glycerol 3-phosphate <-> H+ + PPi + CDP-1,2-diisohexadecanoylglycerol  (cytosol)

17. CDP-2-O-(3'-hydroxy)geranyl-3-O-geranyl-sn-glycerol synthase, EC 2.7.7.41
   CTP + 2-O-(3’-hydroxy)geranyl-3-O-geranyl-sn-glycerol -> PPi + CDP-2-O-(3’-hydroxy)geranyl-3-O-geranyl-sn-glycerol  (cytosol)

Subsystem: type I lipoteichoic acid biosynthesis (S. aureus)